ArabidopsisCoreModel (emilpaulitz/PCM): Selenocompound metabolism
Organism: an organism or community that the file does not name
6 reactions and 4 genes.

1. L-selenocysteine selenide-lyase (L-alanine-forming), EC 4.4.1.16
   H+ + Nicotinamide adenine dinucleotide - reduced + L-Selenocysteine <=> NAD+ + L-Alanine + Hydrogen selenide  (chloroplast)
   Genes: At1g08490

2. Hydrogen-sulfide:ferredoxin oxidoreductase, EC 1.8.7.1
   3 H2O + 6 Oxidized ferredoxin + Hydrogen selenide <=> 8 H+ + 6 Reduced ferredoxin + Selenite  (chloroplast)
   Genes: At5g04590

3. hydrogen selenide:NADP+ oxidoreductase, EC 1.8.1.9
   5 H+ + 3 Nicotinamide adenine dinucleotide phosphate - reduced + Selenite => 3 H2O + 3 Nicotinamide adenine dinucleotide phosphate + Hydrogen selenide  (chloroplast)
   Genes: At2g41680

4. plant cystathionine gamma-synthase, EC 2.5.1.48
   O-Phosphohomoserine + L-Selenocysteine => Orthophosphate + L-Selenocystathionine  (chloroplast)
   Genes: At3g01120

5. S-adenosyl-L-methionine:thiol S-methyltransferase, EC 2.1.1.9
   L-Selenocysteine + Adenosylmethionine <=> H+ + Adenosylhomocysteine + Se-Methyl-L-selenocysteine  (chloroplast)

6. S-adenosyl-L-methionine:methaneselenol Se-methyltransferase, EC 2.1.1.-
   Adenosylmethionine + Methaneselenol <=> H+ + Adenosylhomocysteine + Dimethyl selenide  (chloroplast)